Transport, chloroplast in Phaeodactylum tricornutum CCAP 1055/1
Subsystem of Model_PtHT_1 (jdtibochab/sensitivityAnalysis), a genome-scale metabolic model of Phaeodactylum tricornutum CCAP 1055/1. It holds 96 reactions and 27 genes.

1. Glyceraldehyde 3-phosphate transport via triose-phosphate translocator (from chloroplast)
   Phosphate [chloroplast] + Glyceraldehyde 3-phosphate [cytosol] => Phosphate [cytosol] + Glyceraldehyde 3-phosphate [chloroplast]
   Genes: Tpt3 or PHATRDRAFT_43320 or Tpt1 or TPT2

2. Photon transport, chloroplast
   Photon [cytosol] => Photon [chloroplast]

3. Sodium-dependent pyruvate transporter, chloroplast
   Sodium [cytosol] + Pyruvate [cytosol] <=> Pyruvate [chloroplast] + Sodium [chloroplast]
   Genes: PHATRDRAFT_3046

4. Phosphoglycerate: Pi antiporter, chloroplast
   Phosphate [chloroplast] + D-Glycerate 2-phosphate [cytosol] <=> Phosphate [cytosol] + D-Glycerate 2-phosphate [chloroplast]
   Genes: Tpt3 or PHATRDRAFT_43320 or Tpt1 or TPT2

5. 6-Phosphogluconate: Pi antiporter
   Phosphate [chloroplast] + 6-Phospho-D-gluconate [cytosol] <=> Phosphate [cytosol] + 6-Phospho-D-gluconate [chloroplast]

6. Ribulose-5-phosphate: Pi antiporter
   Phosphate [chloroplast] + D-Ribulose 5-phosphate [cytosol] <=> Phosphate [cytosol] + D-Ribulose 5-phosphate [chloroplast]

7. Xylulose-5-phosphate: Pi antiporter
   Phosphate [chloroplast] + D-Xylulose 5-phosphate [cytosol] <=> Phosphate [cytosol] + D-Xylulose 5-phosphate [chloroplast]

8. 1-EPA-2-lysophosphatic acid transport to plastid from cytoplasm
   1-(5Z,8Z,11Z,14Z,17Z)-Eicosapentaenoyl-sn-glycerol-3-phosphate [cytosol] => 1-(5Z,8Z,11Z,14Z,17Z)-Eicosapentaenoyl-sn-glycerol-3-phosphate [chloroplast]

9. Glycerol-3-galactose transport to cytosol from plastid
   Galactosylglycerol [chloroplast] <=> Galactosylglycerol [cytosol]

10. Glycerol-3-digalactose transport to cytosol from plastid
   3-(6-O-alpha-D-galactosyl-beta-D-Galactosyl)-sn-glycerol [chloroplast] <=> 3-(6-O-alpha-D-galactosyl-beta-D-Galactosyl)-sn-glycerol [cytosol]

11. Ascorbate transport between plastid and cytosol
   L-Ascorbate [cytosol] <=> L-Ascorbate [chloroplast]

12. Ascorbate exchange, thylakoid
   L-Ascorbate [chloroplast] => L-Ascorbate [thylakoid lumen]

13. CO2 chloroplast transport
   CO2 [cytosol] <=> CO2 [chloroplast]

14. Na/HCO3 cotransport, chloroplast
   Sodium [cytosol] + Bicarbonate [cytosol] <=> Bicarbonate [chloroplast] + Sodium [chloroplast]
   Genes: SLC4A_1

15. Nitrite transport, chloroplast
   Nitrite [cytosol] <=> Nitrite [chloroplast]

16. Ammonia transport, chloroplast
   H+ [cytosol] + Ammonium [cytosol] <=> H+ [chloroplast] + Ammonium [chloroplast]

17. Homogentisate transport
   Homogentisate [cytosol] <=> Homogentisate [chloroplast]

18. Nonaprenyl diphosphate transport between mitochonria and plastid
   All-trans-Nonaprenyl diphosphate [mitochondrion] <=> All-trans-Nonaprenyl diphosphate [chloroplast]

19. Pyridoxal-5-phosphate transport between plastid and cytosol
   Pyridoxal 5'-phosphate [cytosol] <=> Pyridoxal 5'-phosphate [chloroplast]

20. 4-amino-5-hydroxymethyl-2-methylpyrimidine transport between plastid and cytosol
   4-Amino-5-hydroxymethyl-2-methylpyrimidine [cytosol] <=> 4-Amino-5-hydroxymethyl-2-methylpyrimidine [chloroplast]

21. 1,4-Dihydroxy-2-naphthoate transport from peroxisome to plastid
   1,4-Dihydroxy-2-naphthoate [peroxisome] <=> 1,4-Dihydroxy-2-naphthoate [chloroplast]

22. Glutamate:Na+ symporter, chloroplast
   L-Glutamate [chloroplast] + Sodium [chloroplast] <=> L-Glutamate [cytosol] + Sodium [cytosol]
   Genes: PHATRDRAFT_50149 or Phatr3_EG02011

23. Vacuolar amino acid transporter (gln-L), chloroplast
   H+ [cytosol] + L-Glutamine [cytosol] <=> H+ [chloroplast] + L-Glutamine [chloroplast]
   Genes: PHATRDRAFT_49568 or PHATRDRAFT_9355

24. Alanine:Na+ symporter, chloroplast
   Sodium [chloroplast] + L-Alanine [chloroplast] <=> Sodium [cytosol] + L-Alanine [cytosol]
   Genes: PHATRDRAFT_49073 or PHATRDRAFT_47653

25. Aspartate:Na+ symporter, chloroplast
   Sodium [cytosol] + L-Aspartate [cytosol] <=> L-Aspartate [chloroplast] + Sodium [chloroplast]
   Genes: PHATRDRAFT_50149 or Phatr3_EG02011

26. Asparagine:Na+ symporter, chloroplast
   Sodium [chloroplast] + L-Asparagine [chloroplast] <=> Sodium [cytosol] + L-Asparagine [cytosol]
   Genes: PHATRDRAFT_49073

27. Neutral amino acid transporter (gly), chloroplast
   Sodium [cytosol] + Glycine [cytosol] <=> Glycine [chloroplast] + Sodium [chloroplast]
   Genes: PHATRDRAFT_49073 or PHATRDRAFT_47653

28. Neutral amino acid transporter (thr-L), chloroplast
   Sodium [cytosol] + L-Threonine [cytosol] <=> L-Threonine [chloroplast] + Sodium [chloroplast]
   Genes: PHATRDRAFT_49073 or PHATRDRAFT_47653

29. Neutral amino acid transporter (ser-L), chloroplast
   Sodium [cytosol] + L-Serine [cytosol] <=> L-Serine [chloroplast] + Sodium [chloroplast]
   Genes: PHATRDRAFT_49073 or PHATRDRAFT_47653

30. Amino acid transporter (Cys-L), chloroplast
   H+ [chloroplast] + L-Cysteine [chloroplast] <=> H+ [cytosol] + L-Cysteine [cytosol]
   Genes: PHATRDRAFT_49568 or PHATRDRAFT_9355

31. Amino acid transporter (Val-L), chloroplast
   L-Valine [chloroplast] + Sodium [chloroplast] <=> Sodium [cytosol] + L-Valine [cytosol]
   Genes: PHATRDRAFT_15324

32. Amino acid transporter (Leu-L), chloroplast
   Sodium [chloroplast] + L-Leucine [chloroplast] <=> Sodium [cytosol] + L-Leucine [cytosol]
   Genes: PHATRDRAFT_49568 or PHATRDRAFT_9355

33. Amino acid transporter (Ile-L), chloroplast
   Sodium [chloroplast] + L-Isoleucine [chloroplast] <=> Sodium [cytosol] + L-Isoleucine [cytosol]
   Genes: PHATRDRAFT_49568 or PHATRDRAFT_9355

34. Amino acid transporter (Lys-L), chloroplast
   H+ [chloroplast] + L-Lysine [chloroplast] <=> H+ [cytosol] + L-Lysine [cytosol]
   Genes: PHATRDRAFT_15324

35. Amino acid transporter (his-L), chloroplast
   H+ [cytosol] + L-Histidine [cytosol] <=> H+ [chloroplast] + L-Histidine [chloroplast]
   Genes: PHATRDRAFT_15324

36. Amino acid transporter (Phe-L), chloroplast
   H+ [chloroplast] + L-Phenylalanine [chloroplast] <=> H+ [cytosol] + L-Phenylalanine [cytosol]
   Genes: PHATRDRAFT_49568 or PHATRDRAFT_9355

37. Tyrosine permease, chloroplast
   H+ [cytosol] + L-Tyrosine [cytosol] <=> H+ [chloroplast] + L-Tyrosine [chloroplast]
   Genes: PHATRDRAFT_49568 or PHATRDRAFT_9355 or PHATRDRAFT_36976

38. Tryptophan permease, chloroplast
   H+ [cytosol] + L-Tryptophan [cytosol] <=> H+ [chloroplast] + L-Tryptophan [chloroplast]
   Genes: PHATRDRAFT_49568 or PHATRDRAFT_9355

39. Malate/oxaloacetate shuttle, chloroplast
   Oxaloacetate [cytosol] + L-Malate [chloroplast] <=> Oxaloacetate [chloroplast] + L-Malate [cytosol]

40. AKG/malate antiport
   2-Oxoglutarate [cytosol] + L-Malate [chloroplast] <=> 2-Oxoglutarate [chloroplast] + L-Malate [cytosol]
   Genes: PHATRDRAFT_8990

41. Phosphoenolpyruvate:Pi antiporter, chloroplast
   Phosphate [chloroplast] + Phosphoenolpyruvate [cytosol] => Phosphate [cytosol] + Phosphoenolpyruvate [chloroplast]
   Genes: Tpt1

42. O2 transport (diffusion), chloroplast
   O2 [cytosol] <=> O2 [chloroplast]

43. H2O transport, chloroplast
   H2O [cytosol] <=> H2O [chloroplast]

44. Chorismate transport via diffusion, chloroplast
   Chorismate [cytosol] <=> Chorismate [chloroplast]

45. 4-Methyl-2-oxopentanoate transport, chloroplast
   4-Methyl-2-oxopentanoate [cytosol] <=> 4-Methyl-2-oxopentanoate [chloroplast]

46. 3-Carboxy-4-methyl-2-oxopentanoate transport, chloroplast
   3-Carboxy-4-methyl-2-oxopentanoate [cytosol] <=> 3-Carboxy-4-methyl-2-oxopentanoate [chloroplast]

47. 3-Methyl-2-oxopentanoate transport, chloroplast
   (S)-3-Methyl-2-oxopentanoate [cytosol] <=> (S)-3-Methyl-2-oxopentanoate [chloroplast]

48. 2-Oxobutanoate transport, chloroplast
   2-Oxobutanoate [cytosol] <=> 2-Oxobutanoate [chloroplast]

49. Anthranilate transport via diffusion, chloroplast
   Anthranilate [cytosol] <=> Anthranilate [chloroplast]

50. AMP transport, chloroplast
   AMP [cytosol] <=> AMP [chloroplast]

51. CMP transport via diffusion, chloroplast
   CMP [cytosol] <=> CMP [chloroplast]

52. Ferrous iron transport, chloroplast
   Fe2+ [cytosol] => Fe2+ [chloroplast]
   Genes: ZIP1 or PHATRDRAFT_38445 or PHATRDRAFT_22166 or PHATRDRAFT_26405

53. Phosphate transport, chloroplast
   H+ [cytosol] + Phosphate [cytosol] <=> H+ [chloroplast] + Phosphate [chloroplast]
   Genes: PHATRDRAFT_11414

54. Sulfate transport, chloroplast
   2 H+ [cytosol] + Sulfate [cytosol] <=> 2 H+ [chloroplast] + Sulfate [chloroplast]

55. Sulfite tranport, chloroplast
   Sulfite [cytosol] <=> Sulfite [chloroplast]

56. ADP/ATP antiport, chloroplast
   ATP [chloroplast] + ADP [cytosol] => ATP [cytosol] + ADP [chloroplast]
   Genes: PHATRDRAFT_11615 Closed in the default model.

57. Nad transport, chloroplast
   NAD+ [cytosol] => NAD+ [chloroplast]

58. CoA transporter, chloroplast
   CoA [cytosol] => CoA [chloroplast]

59. FMN transport from the cytosol to the plastid
   FMN [cytosol] => FMN [chloroplast]

60. Thiamine transport to the cytosol from the plastid
   Thiamin [chloroplast] => Thiamin [cytosol]

61. Thiamine diphosphate transport from the cytosol to the plastid
   Thiamine diphosphate [cytosol] => Thiamine diphosphate [chloroplast]

62. Biotin transport from the cytosol to the plastid
   Biotin [cytosol] => Biotin [chloroplast]

63. S-adenosyl methionine transport from the cytosol to the plastid
   S-Adenosyl-L-methionine [cytosol] => S-Adenosyl-L-methionine [chloroplast]
   Genes: PHATRDRAFT_15639

64. S Adenosyl L methionine reversible transport  mitochondrial
   S-Adenosyl-L-methionine [cytosol] => S-Adenosyl-L-methionine [mitochondrion]
   Genes: PHATRDRAFT_15639

65. UTP transport from cytosol to the chloroplast
   UTP [cytosol] => UTP [chloroplast]

66. UDP transport from chloroplast to the cytosol
   UDP [chloroplast] => UDP [cytosol]

67. GTP transport from cytosol to the chloroplast
   GTP [cytosol] => GTP [chloroplast]

68. Dimethylallyl-diphosphate transport
   Dimethylallyl diphosphate [chloroplast] => Dimethylallyl diphosphate [cytosol]

69. Glyoxylate transport from chloroplast to the cytosol
   Glyoxylate [chloroplast] => Glyoxylate [cytosol]

70. Divalent cation (Mg2+) transport system, chloroplast
   Magnesium [cytosol] => Magnesium [chloroplast]

71. Protoheme transport (chloroplast)
   Protoheme [chloroplast] => Protoheme [cytosol]

72. 5-Amino-1-(5-phospho-D-ribosyl)imidazole transport between the cytosol and chloroplast
   5-amino-1-(5-phospho-D-ribosyl)imidazole [cytosol] <=> 5-amino-1-(5-phospho-D-ribosyl)imidazole [chloroplast]

73. Hydrogen sulfide diffusion between the cytosol and chloroplast
   Hydrogen sulfide [chloroplast] => Hydrogen sulfide [cytosol]

74. 5-Methylthioadenosine transport via diffusion, chloroplast
   5-Methylthioadenosine [chloroplast] => 5-Methylthioadenosine [cytosol]

75. Biliverdin transport from cytosol to the chloroplast
   Biliverdin cytosol [cytosol] => Biliverdin cytosol [chloroplast]

76. L-methionine transport from chloroplast to the cytosol
   L-Methionine [chloroplast] => L-Methionine [cytosol]

77. Myo-Inositol transport from chloroplast to the cytosol
   Myo-Inositol [chloroplast] => Myo-Inositol [cytosol]

78. Adenosine 5"-phosphosulfate transport, chloroplast
   Adenosine 5'-phosphosulfate [cytosol] <=> Adenosine 5'-phosphosulfate [chloroplast]

79. Plastid nucleotide transporter (CTP/ATP antiport)
   ATP [chloroplast] + CTP [cytosol] <=> ATP [cytosol] + CTP [chloroplast]
   Genes: PHATRDRAFT_11615

80. ADP:H+ symporter, chloroplast
   H+ [cytosol] + ADP [cytosol] <=> H+ [chloroplast] + ADP [chloroplast]
   Genes: NTT1

81. Uroporphyrinogen III transport out of chloroplast into the cytosol
   Uroporphyrinogen III [chloroplast] => Uroporphyrinogen III [cytosol]

82. Lipoamide transport from the cytosol to the chloroplast
   Lipoamide [cytosol] => Lipoamide [chloroplast]

83. 5"-Deoxyadenosine transport from the chloroplast to the cytosol
   5'-Deoxyadenosine [chloroplast] => 5'-Deoxyadenosine [cytosol]

84. THMPPP transport from the cytosol to the chloroplast
   Thiamin triphosphate [cytosol] => Thiamin triphosphate [chloroplast]

85. 1D-myo-Inositol 3-phosphate transport from the cytosol to the chloroplast
   1D-myo-Inositol 3-phosphate [cytosol] => 1D-myo-Inositol 3-phosphate [chloroplast]

86. Ornithine transport from the cytosol to the chloroplast
   Ornithine [cytosol] <=> Ornithine [chloroplast]

87. Pyridoxine phosphate transport from the cytosol to the chloroplast
   Pyridoxine 5'-phosphate [cytosol] => Pyridoxine 5'-phosphate [chloroplast]

88. Prephenate transport, chloroplast
   Prephenate [cytosol] <=> Prephenate [chloroplast]

89. Alpha-D-Ribose 1-phosphate transport from the cytosol to the chloroplast
   Alpha-D-Ribose 1-phosphate [cytosol] => Alpha-D-Ribose 1-phosphate [chloroplast]

90. Coproporphyrinogen III transport from the cytosol to the chloroplast
   Coproporphyrinogen III [cytosol] => Coproporphyrinogen III [chloroplast]

91. Chloride:proton antiporter (2:1)
   H+ [chloroplast] + Chloride [cytosol] <=> H+ [cytosol] + Chloride [chloroplast]
   Genes: PHATRDRAFT_43785

92. Chloride:proton antiporter (2:1)
   H+ [mitochondrion] + Chloride [cytosol] <=> H+ [cytosol] + Chloride [mitochondrion]
   Genes: PHATRDRAFT_39421

93. Na+/H+ antiporter, chloroplast
   H+ [chloroplast] + Sodium [cytosol] <=> H+ [cytosol] + Sodium [chloroplast]
   Genes: PHATRDRAFT_10409 or PHATRDRAFT_48886

94. 3-Phosphoadenylyl sulfate transport out of chloroplast into the cytosol
   3'-Phosphoadenylyl sulfate [chloroplast] => 3'-Phosphoadenylyl sulfate [cytosol]

95. UDP-6-sulfoquinovose
   UDP-6-sulfoquinovose [chloroplast] => UDP-6-sulfoquinovose [cytosol]

96. Dehydroascorbate exchange, thylakoid
   Dehydroascorbate [thylakoid lumen] => Dehydroascorbate [chloroplast]

Genes: Tpt3, PHATRDRAFT_43320, Tpt1, TPT2, PHATRDRAFT_3046, SLC4A_1, PHATRDRAFT_50149, Phatr3_EG02011, PHATRDRAFT_49568, PHATRDRAFT_9355, PHATRDRAFT_49073, PHATRDRAFT_47653, PHATRDRAFT_15324, PHATRDRAFT_36976, PHATRDRAFT_8990, ZIP1, PHATRDRAFT_38445, PHATRDRAFT_22166, PHATRDRAFT_26405, PHATRDRAFT_11414, PHATRDRAFT_11615, PHATRDRAFT_15639, NTT1, PHATRDRAFT_43785, PHATRDRAFT_39421, PHATRDRAFT_10409, PHATRDRAFT_48886